Model Exported from COBRA Toolbox (emilpaulitz/PCM): MetaCyc:photorespiration III
Organism: Arabidopsis thaliana
4 reactions and 7 genes.

- O2, oxygen + Ribulose 1,5-bisphosphate + 3 rubisco carboxylation/oxygenation constraint → 2 H+, proton + 3-Phosphoglycerate + 2-Phosphoglycolate in the chloroplast. RuBisCO (EC 4.1.1.39), encoded by (rbcL_GeneID:65340035_ribulose and RBCS1A) or (rbcL_GeneID:65340035_ribulose and RBCS3B) or (rbcL_GeneID:65340035_ribulose and RBCS2B) or (rbcL_GeneID:65340035_ribulose and RBCS1B). Rhea 36631, 36632; KEGG R03140; MetaNetX MNXR191183.
- H2O, water + 2-Phosphoglycolate → Orthophosphate + Glycolate in the chloroplast. 2-phosphoglycolate phosphohydrolase (EC 3.1.3.18), encoded by LOC120071250 or lcl_NC_052350.1_prot_XP_038879336.1_1311. Rhea 14369, 14370; KEGG R01334; MetaNetX MNXR102543.
- NADH + Hydroxypyruvate → NAD+ + Glycerate in the chloroplast. D-glycerate:NAD+ 2-oxidoreductase (EC 1.1.1.26, 1.1.1.29, 1.1.1.81), no gene assigned. Rhea 17905, 17906; KEGG R01388; MetaNetX MNXR100325. Imported from aragem model, gpr from Uniprot
- Adenosine 5-triphosphate + Glycerate → Adenosine 5-diphosphate + H+, proton + 3-Phosphoglycerate in the chloroplast. GCEA kinase (EC 2.7.1.31), no gene assigned. Rhea 23516, 23517; KEGG R01514; MetaNetX MNXR100328.